Threonine and Lysine Metabolism in Limosilactobacillus reuteri
Subsystem of Lreu_LR17 (Lactobacillus_reuteri_MM41A_GEM), a genome-scale metabolic model of Limosilactobacillus reuteri. It holds 15 reactions and 20 genes.
The model file names no subsystems; reactions are grouped by the subsystem or pathway that their identifiers have in BiGG, VMH, KEGG or MetaCyc, so a group may be only a fragment of its pathway.

reaction | equation | compartment | EC | gene rule | PMID
APPLDHr: Aminopropanol dehydrogenase reversible | Aminoacetone + H+ + NADH <-> 1-Aminopropan-2-ol + NAD+ | cytosol | 1.1.1.75, 2.3.1.37 | DKZ25_02210 | -
ASPK: Aspartate kinase | L-Aspartate + ATP <-> 4-Phospho-L-aspartate + ADP | cytosol | 2.7.2.4 | lp_0979_missing or DKZ25_02845 | -
ASAD: Aspartate-semialdehyde dehydrogenase | L-Aspartate 4-semialdehyde + NADP+ + Phosphate <-> 4-Phospho-L-aspartate + H+ + NADPH | cytosol | 1.2.1.11 | DKZ25_02880 or lp_1346_missing | -
ATHRDHr: L-allo-threonine dehydrogenase | L-Allo-threonine + NADP+ <-> L-2-Amino-3-oxobutanoate + H+ + NADPH | cytosol | 1.1.1.381 | DKZ25_03080 | -
HSDy: Homoserine dehydrogenase (NADPH) | L-Homoserine + NADP+ <-> L-Aspartate 4-semialdehyde + H+ + NADPH | cytosol | 1.1.1.3 | LLMG_RS06750_missing | -
DHDPS: Dihydrodipicolinate synthase | L-Aspartate 4-semialdehyde + Pyruvate -> 2,3-Dihydrodipicolinate + 2 H2O + H+ | cytosol | - | DKZ25_02865 or lp_2685_missing | -
DHDPRy: Dihydrodipicolinate reductase (NADPH) | 2,3-Dihydrodipicolinate + H+ + NADPH -> NADP+ + 2,3,4,5-Tetrahydrodipicolinate | cytosol | 1.3.1.26 | DKZ25_02870 | -
THDPS: tetrahydropicolinate succinylase | H2O [cytosol] + Succinyl-CoA [cytosol] + 2,3,4,5-Tetrahydrodipicolinate [cytosol] -> CoA [cytosol] + N-Succinyl-2-L-amino-6-oxoheptanedioate [default] | several | 2.3.1.117 | DKZ25_02855 | -
SDPTA: succinyldiaminopimelate transaminase | 2-Oxoglutarate [cytosol] + N-Succinyl-LL-2,6-diaminoheptanedioate [default] <-> L-Glutamate [cytosol] + N-Succinyl-2-L-amino-6-oxoheptanedioate [default] | several | 2.6.1.17 | DKZ25_05120 | -
SDPDS: succinyl diaminopimelate desuccinylase | H2O [cytosol] + N-Succinyl-LL-2,6-diaminoheptanedioate [default] -> LL-2,6-Diaminoheptanedioate [cytosol] + Succinate [cytosol] | several | 3.5.1.18 | (DKZ25_04970 or lp_1923_missing) or (DKZ25_05975 or DKZ25_04970) | -
DAPE: diaminopimelate epimerase | LL-2,6-Diaminoheptanedioate <-> Meso-2,6-Diaminoheptanedioate | cytosol | 5.1.1.7 | DKZ25_02840 | -
DAPDC: Diaminopimelate decarboxylase | Meso-2,6-Diaminoheptanedioate + H+ -> CO2 + L-Lysine | cytosol | 4.1.1.20 | DKZ25_02850 | -
LYSDC: lysine decarboxylase | H+ + L-Lysine -> 1,5-Diaminopentane + CO2 | cytosol | 4.1.1.18 | DKZ25_02045 | -
THRA: Threonine aldolase | L-Threonine <-> Acetaldehyde + Glycine | cytosol | 4.1.2.48, 4.1.2.5 | DKZ25_06925 or b0870_missing | -
THRA2: L-allo-Threonine Aldolase | L-Allo-threonine -> Acetaldehyde + Glycine | cytosol | - | DKZ25_06925 or b0870_missing | -